40091.23 (emmamglass/PATHGENN): Selenocompound metabolism
Organism: Helcococcus kunzii
5 reactions and 14 genes.
The model file names no subsystems; reactions are grouped by the subsystem or pathway that their identifiers have in BiGG, VMH, KEGG or MetaCyc, so a group may be only a fragment of its pathway.
Identifiers like ful:C4N20_02790 are KEGG genes, often of other species, which seem to stand in for this genome's matching genes.

1. Selenocystathionine L-homocysteine-lyase (deaminating), EC 4.4.1.8
   Selenocystathionine + H2O ⇌ Selenohomocysteine + NH3 + Pyruvate  (cytosol)
   Genes: ful:C4N20_02790 or sik:K710_2044

2. 5-methyltetrahydropteroyltri-L-glutamate:L-selenohomocysteine Se-methyltransferase, EC 2.1.1.13, 2.1.1.14
   5-Methyltetrahydropteroyltri-L-glutamate + Selenohomocysteine ⇌ Tetrahydropteroyltri-L-glutamate + Selenomethionine  (cytosol)
   Genes: daa:AKL17_2636

3. ATP:selenate adenylyltransferase, EC 2.7.7.4
   Selenate + ATP ⇌ PPi + Adenylylselenate  (cytosol)
   Genes: cfus:CYFUS_006199 or alus:STSP2_00020 or ahu:A6A40_03165 or dvn:HQ394_03370 or cac:CA_C0110 or pace:A6070_06090

4. Hydrogen selenide:NADP+ oxidoreductase, EC 1.8.1.-, 1.8.1.9
   Selenite + 3 NADPH + 4 H+ ⇌ Selenide + 3 H2O + 3 NADP  (cytosol)
   Genes: nmk:CHR53_22180 or cad:Curi_c10870 or elm:ELI_0642 or mpz:Marpi_1686 or nmk:CHR53_18985

5. methaneselenol:NADP+ oxidoreductase, EC 1.8.1.9
   Methylselenic acid + 2 NADPH + 3 H+ ⇌ Methaneselenol + 2 H2O + 2 NADP  (cytosol)
   Genes: nmk:CHR53_22180 or cad:Curi_c10870 or elm:ELI_0642 or mpz:Marpi_1686 or nmk:CHR53_18985

Genes: ful:C4N20_02790, sik:K710_2044, cfus:CYFUS_006199, alus:STSP2_00020, ahu:A6A40_03165, dvn:HQ394_03370, cac:CA_C0110, pace:A6070_06090, daa:AKL17_2636, nmk:CHR53_22180, cad:Curi_c10870, elm:ELI_0642, mpz:Marpi_1686, nmk:CHR53_18985